A KEGG organism pathway
Organism: Streptococcus pyogenes MGAS10394 (serotype M6) (Prokaryotes > Bacteria > Bacilli > Streptococcus)
The steps and any description are KEGG's general ones. This genome's genes are matched to them by orthology.

Reactions
  L-Glutamate => L-Glutamyl 5-phosphate. ATP + L-Glutamate <=> ADP + L-Glutamyl 5-phosphate (R00239, EC 2.7.2.11). Catalysed by glutamate 5-kinase: M6_Spy1419.
  L-Glutamyl 5-phosphate => L-Glutamate 5-semialdehyde. L-Glutamate 5-semialdehyde + Orthophosphate + NADP+ <=> L-Glutamyl 5-phosphate + NADPH + H+ (R03313, EC 1.2.1.41). Catalysed by glutamate-5-semialdehyde dehydrogenase: M6_Spy1418.

Name of this pathway: Carbapenem biosynthesis - Streptococcus pyogenes MGAS10394 (serotype M6)
KEGG pathway spa00332
Class: Metabolism > Biosynthesis of other secondary metabolites
